De Novo Triacylglycerol Biosynthesis TG(14:1(9Z)/16:1(9Z)/22:6(4Z,7Z,10Z,13Z,16Z,19Z)) (SMP0064440, PW065450)

Organism: Mus musculus
Category: Metabolic

Description:
A triglyceride (TG, triacylglycerol, TAG, or triacylglyceride) is an ester derived from glycerol and three fatty acids. Triglycerides are the main constituents of body fat in humans and other animals, as well as vegetable fat. They are also present in the blood to enable the bidirectional transference of adipose fat and blood glucose from the liver, and are a major component of human skin oils (Wikipedia). De novo biosynthesis of triglycerides is also known as the phosphatidic acid pathway, and it is mainly associated with the liver and adipose tissue. All membrane-localized enzymes are coloured dark green in the image. First, dihydroxyacetone phosphate (or glycerone phosphate) from glycolysis is used by the cytosolic enzyme glycerol-3-phosphate dehydrogenase [NAD(+)] to synthesize sn-glycerol 3-phosphate. Second, the mitochondrial outer membrane enzyme glycerol-3-phosphate acyltransferase esterifies an acyl-group to the sn-1 position of sn-glycerol 3-phosphate to form 1-acyl-sn-glycerol 3-phosphate (lysophosphatidic acid or LPA). The next three steps are localized to the endoplasmic reticulum membrane. The enzyme 1-acyl-sn-glycerol-3-phosphate acyltransferase converts LPA into phosphatidic acid (1,2-diacyl-sn-glycerol 3-phosphate) by esterifying an acyl-group to the sn-2 position of the glycerol backbone. Next, magnesium-dependent phosphatidate phosphatase catalyzes the conversion of phosphatidic acid into diacylglycerol. Last, the enzyme diacylglycerol O-acyltransferase synthesizes triacylglycerol from diacylglycerol and a fatty acyl-CoA.

Proteins:
Diacylglycerol O-acyltransferase 1 (Dgat1, Q9Z2A7); Glycerol-3-phosphate acyltransferase 1, mitochondrial (Gpam, Q61586); Phosphatidate phosphatase LPIN1 (Lpin1, Q91ZP3); 1-acyl-sn-glycerol-3-phosphate acyltransferase beta (Agpat2, Q8K3K7); Glycerol-3-phosphate dehydrogenase [NAD(+)], cytoplasmic (Gpd1, P13707)

Metabolites:
Coenzyme A; DG(14:1(9Z)/16:1(9Z)/0:0); Dihydroxyacetone phosphate; Docosahexaenoyl-CoA; Glycerol 3-phosphate; Hydrogen Ion; LPA(14:1(9Z)/0:0); Myristoleoyl-CoA; NAD; NADH; PA(14:1(9Z)/16:1(9Z)); Palmitoleyl-CoA; Phosphate; TG(14:1(9Z)/16:1(9Z)/22:6(4Z,7Z,10Z,13Z,16Z,19Z)); Water

Reactions:
1. NADH + Dihydroxyacetone phosphate + Hydrogen Ion => NAD + Glycerol 3-phosphate; catalysed by Glycerol-3-phosphate dehydrogenase [NAD(+)], cytoplasmic (Gpd1)
2. Myristoleoyl-CoA + Glycerol 3-phosphate => Coenzyme A + LPA(14:1(9Z)/0:0); catalysed by Glycerol-3-phosphate acyltransferase 1, mitochondrial (Gpam)
3. Transport: LPA(14:1(9Z)/0:0) [Mitochondrial Outer Membrane] => LPA(14:1(9Z)/0:0) [Endoplasmic Reticulum Membrane]
4. LPA(14:1(9Z)/0:0) + Palmitoleyl-CoA => Coenzyme A + PA(14:1(9Z)/16:1(9Z)); catalysed by 1-acyl-sn-glycerol-3-phosphate acyltransferase beta (Agpat2)
5. PA(14:1(9Z)/16:1(9Z)) + Water => Phosphate + DG(14:1(9Z)/16:1(9Z)/0:0); catalysed by Phosphatidate phosphatase LPIN1 (Lpin1)
6. Docosahexaenoyl-CoA + DG(14:1(9Z)/16:1(9Z)/0:0) => Coenzyme A + TG(14:1(9Z)/16:1(9Z)/22:6(4Z,7Z,10Z,13Z,16Z,19Z)); catalysed by Diacylglycerol O-acyltransferase 1 (Dgat1)

Linked pathways:
Glycolysis via Dihydroxyacetone phosphate